One subsystem of MD3 (SystemsBioinformatics/pub-data), a genome-scale metabolic model of Pseudomonas putida KT2440: 39 reactions and 14 genes.

1. 3,4-Dihydroxyphenylethyleneglycol NAD+ oxidoreductase, EC 1.1.1.1
   3,4-Dihydroxymandelaldehyde + H+ + NADH ⇌ 3,4-Dihydroxyphenylethyleneglycol + NAD+  (cytosol)
   Genes: PP_1616

2. 3-oxoacyl-[acyl-carrier-protein] reductase (n-C10:0), EC 1.1.1.100, 2.3.1.-, 2.3.1.85, 2.3.1.86
   3-Oxodecanoyl-[acyl-carrier protein] + H+ + NADPH ⇌ (R)-3-Hydroxydecanoyl-[acyl-carrier protein] + NADP+  (cytosol)
   Genes: PP_0429

3. 3-oxoacyl-[acyl-carrier-protein] reductase (n-C12:0), EC 1.1.1.100, 2.3.1.-, 2.3.1.85, 2.3.1.86
   3-Oxododecanoyl-[acyl-carrier protein] + H+ + NADPH ⇌ (R)-3-Hydroxydodecanoyl-[acyl-carrier protein] + NADP+  (cytosol)
   Genes: PP_0429

4. 3-oxoacyl-[acyl-carrier-protein] reductase (n-C12:1), EC 1.1.1.100
   3-oxo-cis-dodec-5-enoyl-[acyl-carrier protein] + H+ + NADPH → (R)-3-hydroxy-cis-dodec-5-enoyl-[acyl-carrier protein] + NADP+  (cytosol)
   Genes: PP_0429

5. 3-oxoacyl-[acyl-carrier-protein] reductase (n-C14:0), EC 1.1.1.100, 2.3.1.-, 2.3.1.85, 2.3.1.86
   3-Oxotetradecanoyl-[acyl-carrier protein] + H+ + NADPH → (R)-3-Hydroxytetradecanoyl-[acyl-carrier protein] + NADP+  (cytosol)
   Genes: PP_0429

6. 3-oxoacyl-[acyl-carrier-protein] reductase (n-C14:1), EC 1.1.1.100
   3-oxo-cis-myristol-7-eoyl-[acyl-carrier protein] + H+ + NADPH → (R)-3-hydroxy-cis-myristol-7-eoyl-[acyl-carrier protein] + NADP+  (cytosol)
   Genes: PP_0429

7. 3-oxoacyl-[acyl-carrier-protein] reductase (n-C16:0), EC 1.1.1.100, 2.3.1.-, 2.3.1.85, 2.3.1.86
   3-Oxohexadecanoyl-[acyl-carrier protein] + H+ + NADPH ⇌ R-3-hydroxypalmitoyl-[acyl-carrier protein] + NADP+  (cytosol)
   Genes: PP_0429

8. 3-oxoacyl-[acyl-carrier-protein] reductase (n-C16:1), EC 1.1.1.100
   3-oxo-cis-palm-9-eoyl-[acyl-carrier protein] + H+ + NADPH → (R)-3-hydroxy-cis-palm-9-eoyl-[acyl-carrier protein] + NADP+  (cytosol)
   Genes: PP_0429

9. 3-oxoacyl-[acyl-carrier-protein] reductase (n-C18:0), EC 1.1.1.100
   3-Oxooctadecanoyl-[acyl-carrier protein] + H+ + NADPH → (R)-3-Hydroxyoctadecanoyl-[acyl-carrier protein] + NADP+  (cytosol)
   Genes: PP_0429

10. 3-oxoacyl-[acyl-carrier-protein] reductase (n-C18:1), EC 1.1.1.100
   3-oxo-cis-vacc-11-enoyl-[acyl-carrier protein] + H+ + NADPH → (R)-3-hydroxy-cis-vacc-11-enoyl-[acyl-carrier protein] + NADP+  (cytosol)
   Genes: PP_0429

11. 3-oxoacyl-[acyl-carrier-protein] reductase (n-C4:0), EC 1.1.1.100
   Acetoacetyl-ACP + H+ + NADPH ⇌ (3R)-3-Hydroxyacyl-[acyl-carrier protein] + NADP+  (cytosol)
   Genes: PP_0429

12. 3-oxoacyl-[acyl-carrier-protein] reductase (n-C6:0), EC 1.1.1.100, 2.3.1.-, 2.3.1.85, 2.3.1.86
   3-Oxohexanoyl-[acyl-carrier protein] + H+ + NADPH ⇌ (R)-3-Hydroxyhexanoyl-[acyl-carrier protein] + NADP+  (cytosol)
   Genes: PP_0429

13. 3-oxoacyl-[acyl-carrier-protein] reductase (n-C8:0), EC 1.1.1.100, 2.3.1.-, 2.3.1.85, 2.3.1.86
   3-Oxooctanoyl-[acyl-carrier protein] + H+ + NADPH ⇌ (R)-3-Hydroxyoctanoyl-[acyl-carrier protein] + NADP+  (cytosol)
   Genes: PP_0429

14. Acetoacetyl CoA reductase, EC 1.1.1.36
   Acetoacetyl-CoA + H+ + NADPH → (R)-3-Hydroxybutyryl-CoA + NADP+  (cytosol)
   Genes: PP_0429

15. 2-aceto-2-hydroxybutanoate synthase, EC 2.2.1.6
   2-Oxobutanoate + H+ + Pyruvate → (S)-2-Aceto-2-hydroxybutanoate + CO2  (cytosol)
   Genes: PP_3365

16. Acetolactate synthase, EC 2.2.1.6
   H+ + 2 Pyruvate → (S)-2-Acetolactate + CO2  (cytosol)
   Genes: PP_3365

17. Alcohol dehydrogenase (glycerol), EC 1.1.1.21, 1.1.1.72
   D-Glyceraldehyde + H+ + NADH ⇌ Glycerol + NAD+  (cytosol)
   Genes: PP_1616

18. Amidase, EC 3.5.1.4
   4 Guanidinobutanamide + H2O → 4 Guanidinobutanoate + Ammonium  (cytosol)
   Genes: PP_0613

19. Amidase, EC 3.5.1.4
   H2O + 2 Phenylacetamide → Ammonium + Phenylacetic acid  (cytosol)
   Genes: PP_0613

20. Amidase, EC 3.5.1.4
   H2O + Indole 3 acetamide → Indole 3 acetate + Ammonium  (cytosol)
   Genes: PP_0613

21. Formate Dehydrogenase (ferrocytochrome c6) (periplasm)
   2 Ferricytochrome c6 [periplasm] + Formate [cytosol] → CO2 [cytosol] + 2 Ferrocytochrome c6 [periplasm] + H+ [cytosol]
   Genes: PP_1659

22. Iron (III) transport via ABC system (periplasm to cytoplasm), EC 3.6.3.30
   ATP [cytosol] + Iron (Fe3+) [periplasm] + H2O [cytosol] → ADP [cytosol] + Iron (Fe3+) [cytosol] + H+ [cytosol] + Phosphate [cytosol]
   Genes: (PP_5195 and PP_5196) or PP_5195

23. Glyoxalate carboligase, EC 4.1.1.47
   2 Glyoxylate + H+ → 2-Hydroxy-3-oxopropanoate + CO2  (cytosol)
   Genes: PP_3365

24. D-Lactaldehyde NAD+ oxidoreductase (glutathione-formylating)
   Reduced glutathione + D-Lactaldehyde + NAD+ ⇌ H+ + (R)-S-Lactoylglutathione + NADH  (cytosol)
   Genes: PP_1616

25. Myo Inositol 1 phosphate synthase, EC 5.5.1.4
   D-Glucose 6-phosphate → 1D-myo-Inositol 1-phosphate  (cytosol)
   Genes: PP_3365

26. Mg-protoporphyrin IX magnesium-lyase, EC 6.6.1.1
   ATP + H2O + Magnesium + Protoporphyrin ⇌ ADP + 3 H+ + Magnesium protoporphyrin + Phosphate  (cytosol)
   Genes: PP_3506

27. Methylenetetrahydrofolate dehydrogenase  NAD, EC 1.5.1.15
   5,10-Methylenetetrahydrofolate + NAD+ → 5,10-Methenyltetrahydrofolate + NADH  (cytosol)
   Genes: PP_0429

28. Nitrate transport via ABC system (periplasm), EC 3.6.3.26
   ATP [cytosol] + H2O [cytosol] + Nitrate [periplasm] → ADP [cytosol] + H+ [cytosol] + Nitrate [cytosol] + Phosphate [cytosol]
   Genes: PP_2094

29. Protochlorophyllide oxidoreductase, EC 1.3.1.33
   H+ + NADPH + Protochlorophyllide → Chlorophyllide a + NADP+  (cytosol)
   Genes: PP_2412

30. Sulfoquinovosyltransferase  (n-C16 0)
   1,2-Diacyl-sn-glycerol (dihexadecanoyl, n-C16:0) + H2O + UDP-6-sulfoquinovose → H+ + Sulfoquinovosyldiacylglycerol (n-C16 0) + UDP  (cytosol)
   Genes: PP_0778

31. Sulfoquinovosyltransferase  (n-C16 1)
   1,2-Diacyl-sn-glycerol (dihexadec-9-enoyl, n-C16:1) + H2O + UDP-6-sulfoquinovose → H+ + Sulfoquinovosyldiacylglycerol (n-C16 1) + UDP  (cytosol)
   Genes: PP_0778

32. Sulfoquinovosyltransferase  (n-C18 0)
   1,2-Diacyl-sn-glycerol (dioctadecanoyl, n-C18:0) + H2O + UDP-6-sulfoquinovose → H+ + Sulfoquinovosyldiacylglycerol (n-C18 0) + UDP  (cytosol)
   Genes: PP_0778

33. Sulfoquinovosyltransferase  (n-C18 1)
   1,2-Diacyl-sn-glycerol (dioctadec-11-enoyl, n-C18:1) + H2O + UDP-6-sulfoquinovose → H+ + Sulfoquinovosyldiacylglycerol (n-C18 1) + UDP  (cytosol)
   Genes: PP_0778

34. Sulfoquinovosyltransferase  (n-C18 1)
   1,2-Diacyl-sn-glycerol (dioctadec-9-enoyl, n-C18 1) + H2O + UDP-6-sulfoquinovose → H+ + Sulfoquinovosyldiacylglycerol (n-C18 1) + UDP  (cytosol)
   Genes: PP_0778

35. Sulfoquinovosyltransferase  (n-C18 2)
   1,2-Diacyl-sn-glycerol (dioctadec-9-12-dienoyl, n-C18 2) + H2O + UDP-6-sulfoquinovose → H+ + Sulfoquinovosyldiacylglycerol (n-C18 2) + UDP  (cytosol)
   Genes: PP_0778

36. Sulfoquinovosyltransferase  (n-C18 3)
   1,2-Diacyl-sn-glycerol (dioctadec-6-9-12-trienoyl, n-C18 3) + H2O + UDP-6-sulfoquinovose → H+ + Sulfoquinovosyldiacylglycerol (n-C18 3) + UDP  (cytosol)
   Genes: PP_0778

37. Sulfoquinovosyltransferase  (n-C18 3)
   1,2-Diacyl-sn-glycerol (dioctadec-9-12-15-trienoyl, n-C18 3) + H2O + UDP-6-sulfoquinovose → H+ + Sulfoquinovosyldiacylglycerol (n-C18 3) + UDP  (cytosol)
   Genes: PP_0778

38. Sulfoquinovosyltransferase  (n-C18 4)
   1,2-Diacyl-sn-glycerol (dioctadec-6-9-12-15-tetraenoyl, n-C18 4) + H2O + UDP-6-sulfoquinovose → H+ + Sulfoquinovosyldiacylglycerol (n-C18 4) + UDP  (cytosol)
   Genes: PP_0778

39. Urea transport via ABC system (periplasm)
   ATP [cytosol] + H2O [cytosol] + Urea [periplasm] → ADP [cytosol] + H+ [cytosol] + Phosphate [cytosol] + Urea [cytosol]
   Genes: PP_4844 and PP_4843 and PP_4841

Genes: PP_1616, PP_0429, PP_3365, PP_0613, PP_1659, PP_5195, PP_5196, PP_3506, PP_2094, PP_2412, PP_0778, PP_4844, PP_4843, PP_4841

Subsystem: MetaDraft reactions bigg2-ssp